One subsystem of 515619.6 (emmamglass/PATHGENN), a genome-scale metabolic model of Agathobacter rectalis ATCC 33656: 53 reactions and 50 genes.
The model file names no subsystems; reactions are grouped by the subsystem or pathway that their identifiers have in BiGG, VMH, KEGG or MetaCyc, so a group may be only a fragment of its pathway.
Identifiers like ere:EUBREC_0912 are KEGG genes, often of other species, which seem to stand in for this genome's matching genes.

reaction | equation | compartment | EC | gene rule | PMID
Dutp Pyrophosphatase | dUTP + H2O => dUMP + PPi + 2 H+ | cytosol | 3.6.1.19, 3.6.1.23 | ere:EUBREC_0912 or pbq:C3V37_07720 or ave:Arcve_0813 or ntr:B0W44_04475 or ere:EUBREC_2284 | -
5'-Nucleotidase (Dump) | H2O + dUMP => Deoxyuridine + Phosphate | cytosol | 3.1.3.5 | sgo:SGO_0096 or barb:AOA66_0378 or gpa:GPA_27650 | -
Deoxycytidine aminohydrolase | H2O + H+ + Deoxycytidine <=> NH3 + Deoxyuridine | cytosol | 3.5.4.14, 3.5.4.5 | ere:EUBREC_0294 | -
deoxyuridine:orthophosphate 2-deoxy-D-ribosyltransferase | Phosphate + Deoxyuridine <=> deoxyribose-1-phosphate + Uracil | cytosol | 2.4.2.1, 2.4.2.23, 2.4.2.3 | ere:EUBREC_0292 or ere:EUBREC_0297 | -
UMP diphosphorylase | Uracil + PRPP => PPi + H+ + UMP | cytosol | 2.4.2.9 | ere:EUBREC_0114 | -
ITP:uridine 5'-phosphotransferase | Uridine + ITP <=> IDP + UMP + H+ | cytosol | 2.7.1.48 | ere:EUBREC_2356 | -
ITP:cytidine 5'-phosphotransferase | ITP + Cytidine <=> CMP + H+ + IDP | cytosol | 2.7.1.48 | ere:EUBREC_2356 | -
dUTP:uridine 5'-phosphotransferase | Uridine + dUTP <=> dUDP + H+ + UMP | cytosol | 2.7.1.48 | ere:EUBREC_2356 | -
dGTP:uridine 5'-phosphotransferase | dGTP + Uridine <=> dGDP + H+ + UMP | cytosol | 2.7.1.48 | ere:EUBREC_2356 | -
GTP:uridine 5'-phosphotransferase | GTP + Uridine <=> GDP + H+ + UMP | cytosol | 2.7.1.48 | ere:EUBREC_2356 | -
UTP:uridine 5'-phosphotransferase | UTP + Uridine <=> UDP + H+ + UMP | cytosol | 2.7.1.48 | ere:EUBREC_2356 | -
dCTP:uridine 5'-phosphotransferase | Uridine + dCTP <=> H+ + UMP + dCDP | cytosol | 2.7.1.48 | ere:EUBREC_2356 | -
dTTP:uridine 5'-phosphotransferase | Uridine + TTP <=> H+ + UMP + dTDP | cytosol | 2.7.1.48 | ere:EUBREC_2356 | -
ATP:uridine 5'-phosphotransferase | ATP + Uridine <=> ADP + H+ + UMP | cytosol | 2.7.1.48 | ere:EUBREC_2356 | -
dATP:uridine 5'-phosphotransferase | dATP + Uridine <=> H+ + UMP + dADP | cytosol | 2.7.1.48 | ere:EUBREC_2356 | -
Ump Kinase | ATP + H+ + UMP <=> ADP + UDP | cytosol | 2.7.4.14, 2.7.4.22, 2.7.4.4 | lua:D4A81_05400 or ere:EUBREC_1636 or anr:Ana3638_08375 or rus:RBI_I01656 or ere:EUBREC_1771 or cle:Clole_1142 or csh:Closa_2028 or ere:EUBREC_1730 | -
Rxnqt-4150 | H2O + UMP => Phosphate + Uridine | cytosol | 3.1.3.5 | sgo:SGO_0096 or barb:AOA66_0378 or gpa:GPA_27650 | -
Cytidine Deaminase | H2O + H+ + Cytidine <=> NH3 + Uridine | cytosol | 3.5.4.5 | ere:EUBREC_0294 | -
Uridine:Phosphate Alpha-D-Ribosyltransferase | Phosphate + Uridine <=> Uracil + Ribose 1-phosphate | cytosol | 2.4.2.2, 2.4.2.3 | ere:EUBREC_0292 | -
Uracil,Fmnh2:Oxygen Oxidoreductase (Uracil Hydroxylating, Ring-Opening) | O2 + Uracil + FMNH2 => (2Z)-3-(carbamoylamino)prop-2-eneperoxoic acid + FMN | cytosol | 1.14.99.46 | pmk:MDS_4192 | -
(Z)-3-ureidoacrylate-peracid amidohydrolase | (2Z)-3-(carbamoylamino)prop-2-eneperoxoic acid + H2O <=> (2Z)-3-aminoprop-2-eneperoxoic acid + H+ + Carbamate | cytosol | 3.5.1.-, 3.5.1.110 | pri:PRIO_2645 | -
dATP:cytidine 5'-phosphotransferase | dATP + Cytidine <=> dADP + CMP + H+ | cytosol | 2.7.1.48 | ere:EUBREC_2356 | -
dTTP:cytidine 5'-phosphotransferase | TTP + Cytidine <=> dTDP + CMP + H+ | cytosol | 2.7.1.48 | ere:EUBREC_2356 | -
dCTP:cytidine 5'-phosphotransferase | dCTP + Cytidine <=> CMP + dCDP + H+ | cytosol | 2.7.1.48 | ere:EUBREC_2356 | -
Cytidylate Kinase | dCMP + ATP + H+ <=> ADP + dCDP | cytosol | 2.7.4.14, 2.7.4.25 | lua:D4A81_05400 or ere:EUBREC_1636 or anr:Ana3638_08375 or rus:RBI_I01656 or cle:Clole_1142 or csh:Closa_2028 or ere:EUBREC_1730 | -
2'-Deoxycytidine diphosphate:oxidized-thioredoxin 2'-oxidoreductase | CDP + trdrd <=> H2O + dCDP + trdox | cytosol | 1.17.4.1 | bdo:EL88_08920 or hdh:G5B40_05200 | -
Thioredoxin Reductase (Nadph) | NADPH + H+ + trdox <=> NADP + trdrd | cytosol | 1.6.4.5, 1.8.1.9 | git:C6V83_10585 or tfa:BW733_11380 or txy:Thexy_0250 or ere:EUBREC_0893 or ere:EUBREC_1086 | -
2'-Deoxyuridine 5'-diphosphate:oxidized-thioredoxin | UDP + trdrd <=> H2O + dUDP + trdox | cytosol | 1.17.4.1 | bdo:EL88_08920 or hdh:G5B40_05200 | -
dUTP:cytidine 5'-phosphotransferase | dUTP + Cytidine <=> CMP + H+ + dUDP | cytosol | 2.7.1.48 | ere:EUBREC_2356 | -
dGTP:cytidine 5'-phosphotransferase | dGTP + Cytidine <=> CMP + H+ + dGDP | cytosol | 2.7.1.48 | ere:EUBREC_2356 | -
5,10-Methylenetetrahydrofolate:dUMP C-methyltransferase | 5-10-Methylenetetrahydrofolate + dUMP => Dihydrofolate + dTMP | cytosol | 2.1.1.45 | ere:EUBREC_1248 | -
5'-nucleotidase (dTMP) | dTMP + H2O => Thymidine + Phosphate | cytosol | 3.1.3.35, 3.1.3.5 | sgo:SGO_0096 or barb:AOA66_0378 or gpa:GPA_27650 | -
Dcmp Aminohydrolase | H2O + H+ + dCMP <=> NH3 + dUMP | cytosol | 3.5.4.12 | ere:EUBREC_0115 | -
Cytidylate Kinase | ATP + CMP + H+ <=> CDP + ADP | cytosol | 2.7.4.14, 2.7.4.25 | lua:D4A81_05400 or ere:EUBREC_1636 or anr:Ana3638_08375 or rus:RBI_I01656 or cle:Clole_1142 or csh:Closa_2028 or ere:EUBREC_1730 | -
CARBPSYN-RXN | H2CO3 + H2O + 2 ATP + L-Glutamine => Carbamoylphosphate + 2 ADP + Phosphate + L-Glutamate + 2 H+ | cytosol | 6.3.5.5 | ctc:CTC_01706 or haxi:HAALTHF_04080n or ere:EUBREC_0732 or ere:EUBREC_0731 | -
ASPCARBTRANS-RXN | L-Aspartate + Carbamoylphosphate => Phosphate + H+ + N-Carbamoyl-L-aspartate | cytosol | 2.1.3.2 | ert:EUR_27760 or smag:AN936_04810 or ere:EUBREC_2348 | -
Dihydroorotase | N-Carbamoyl-L-aspartate + H+ <=> H2O + S-Dihydroorotate | cytosol | 3.5.2.3 | ere:EUBREC_2910 | -
(S)-Dihydroorotate:Nad+ Oxidoreductase | S-Dihydroorotate + NAD <=> Orotate + NADH + H+ | cytosol | 1.3.1.14, 1.3.3.2 | tsu:Tresu_2513 or ere:EUBREC_2479 or oih:OB1493 | -
OPRT | Orotidylic acid + PPi + H+ <=> PRPP + Orotate | cytosol | 2.4.2.10 | ere:EUBREC_2468 or ere:EUBREC_2283 | -
Ureidoacrylate Amidohydrolase | (2Z)-3-(carbamoylamino)prop-2-enoate + H2O => (2Z)-3-aminoprop-2-enoate + H+ + Carbamate | cytosol | 3.5.1.110 | pri:PRIO_2645 | -
5'-Nucleotidase (Dcmp) | H2O + dCMP => Deoxycytidine + Phosphate | cytosol | 3.1.3.-, 3.1.3.5 | sgo:SGO_0096 or barb:AOA66_0378 or gpa:GPA_27650 | -
Cytidine-5'-Monophosphate Phosphohydrolase | H2O + CMP => Phosphate + Cytidine | cytosol | 3.1.3.5, 3.1.3.91 | sgo:SGO_0096 or barb:AOA66_0378 or gpa:GPA_27650 | -
UTP:cytidine 5'-phosphotransferase | UTP + Cytidine <=> UDP + CMP + H+ | cytosol | 2.7.1.48 | ere:EUBREC_2356 | -
ATP:cytidine 5'-phosphotransferase | ATP + Cytidine <=> ADP + CMP + H+ | cytosol | 2.7.1.-, 2.7.1.213, 2.7.1.48 | ere:EUBREC_2356 | -
GTP:cytidine 5'-phosphotransferase | GTP + Cytidine <=> GDP + CMP + H+ | cytosol | 2.7.1.-, 2.7.1.48 | ere:EUBREC_2356 | -
3-Hydroxypropionate:Nadp+ Oxidoreductase | Hydracrylic acid + NADP <=> 3-Oxopropanoate + NADPH + H+ | cytosol | 1.1.1.-, 1.1.1.298 | amyt:AMYT_0392 | -
CTP synthase | H2O + ATP + L-Glutamine + UTP => ADP + Phosphate + L-Glutamate + CTP + 2 H+ | cytosol | 6.3.4.2 | hhm:BN341_18130 or ere:EUBREC_0690 | -
Utp:Ammonia Ligase (Adp-Forming) | ATP + NH3 + UTP => ADP + Phosphate + CTP + 2 H+ | cytosol | 6.3.4.2 | hhm:BN341_18130 or ere:EUBREC_0690 | -
2',3'-Cyclic UMP 3'-nucleotidohydrolase | 2',3'-Cyclic UMP + H2O <=> 3'-UMP + H+ | cytosol | 3.1.4.16 | ova:OBV_40530 | -
3'-nucleotidase (3'-UMP) | H2O + 3'-UMP => Phosphate + Uridine | cytosol | 3.1.3.6 | ova:OBV_40530 | -
2',3'-Cyclic CMP 3'-nucleotidohydrolase | 2',3'-Cyclic CMP + H2O <=> 3'-CMP + H+ | cytosol | 3.1.4.16 | ova:OBV_40530 | -
3'-nucleotidase (3'-cMP) | H2O + 3'-CMP => Phosphate + Cytidine | cytosol | 3.1.3.6 | ova:OBV_40530 | -
ODCase | H+ + Orotidylic acid => CO2 + UMP | cytosol | 4.1.1.23 | ere:EUBREC_2481 | -

Genes: git:C6V83_10585, tfa:BW733_11380, txy:Thexy_0250, ere:EUBREC_0893, ere:EUBREC_1086, ere:EUBREC_0912, pbq:C3V37_07720, ave:Arcve_0813, ntr:B0W44_04475, ere:EUBREC_2284, ere:EUBREC_2356, tsu:Tresu_2513, ere:EUBREC_2479, oih:OB1493, lua:D4A81_05400, ere:EUBREC_1636, anr:Ana3638_08375, rus:RBI_I01656, cle:Clole_1142, csh:Closa_2028, ere:EUBREC_1730, ere:EUBREC_1771, ctc:CTC_01706, haxi:HAALTHF_04080n, ere:EUBREC_0732, ere:EUBREC_0731, bdo:EL88_08920, hdh:G5B40_05200, pri:PRIO_2645, sgo:SGO_0096, barb:AOA66_0378, gpa:GPA_27650, ere:EUBREC_0114, ere:EUBREC_1248, ere:EUBREC_2910, ert:EUR_27760, smag:AN936_04810, ere:EUBREC_2348, ere:EUBREC_0294, amyt:AMYT_0392, ere:EUBREC_0292, ere:EUBREC_0297, hhm:BN341_18130, ere:EUBREC_0690, ova:OBV_40530, ere:EUBREC_2468, ere:EUBREC_2283, ere:EUBREC_0115, pmk:MDS_4192, ere:EUBREC_2481

Subsystem: Pyrimidine metabolism